Reactions with no subsystem in Clostridiales bacterium 41 21 two genomes (metagenomic species pangenome msp_0835) (part 2 of 2)
Subsystem of Gut microbiome atlas model msp_0835, a genome-scale metabolic model of Clostridiales bacterium 41 21 two genomes (metagenomic species pangenome msp_0835). It holds 390 reactions.

199. rxn12008, EC 2.5.1.-
   Isopentenyldiphosphate + all-trans-Heptaprenyl diphosphate => PPi + Farnesylfarnesylgeraniol  (cytosol)

200. (E)-octaprenyl-diphosphate:isopentenyl-diphosphate (rxn05028), EC 2.5.1.11
   Isopentenyldiphosphate + Farnesylfarnesylgeraniol => PPi + Solanesyl diphosphate  (cytosol)

201. (E)-nonaprenyl-diphosphate:isopentenyl-diphosphatenonaprenyltranstransferase (rxn14012), EC 2.5.1.-
   Isopentenyldiphosphate + Solanesyl diphosphate => PPi + all trans Decaprenyl diphosphate  (cytosol)

202. di-trans,poly-cis-decaprenyl-diphosphate:isopentenyl-diphosphate (rxn05030), EC 2.5.1.31
   Isopentenyldiphosphate + all trans Decaprenyl diphosphate => PPi + Bactoprenyl diphosphate  (cytosol)

203. murein polymerizing transglycosylase 2 (three linked units) (rxn08958)
   Undecaprenyl-diphospho-N-acetylmuramoyl--N-acetylglucosamine-L-ala-D-glu-meso-2-6-diaminopimeloyl-D-ala-D-ala + two linked disacharide pentapeptide murein units (uncrosslinked, middle of chain) <=> Bactoprenyl diphosphate + three linked disacharide pentapeptide murein units (uncrosslinked, middle of chain)  (cytosol)

204. murein crosslinking transpeptidase 1A:(A2pm->D-ala) (periplasm) (rxn08889)
   three linked disacharide pentapeptide murein units (uncrosslinked, middle of chain) <=> 2 D-Alanine + three disacharide linked murein units (pentapeptide crosslinked tetrapeptide (A2pm->D-ala) tetrapeptide corsslinked tetrapeptide (A2pm->D-ala)) (middle of chain)  (cytosol)

205. murein D,D-carboxypeptidase (murein5px4p) (periplasm) (rxn08890), EC 3.4.16.4
   H2O + two disacharide linked murein units, pentapeptide crosslinked tetrapeptide (A2pm->D-ala) (middle of chain) <=> D-Alanine + two disacharide linked murein units, tetrapeptide corsslinked tetrapeptide (A2pm->D-ala) (middle of chain)  (cytosol)

206. murein D,D-carboxypeptidase (murein5px4px4p) (periplasm) (rxn08891), EC 3.4.16.4
   H2O + three disacharide linked murein units (pentapeptide crosslinked tetrapeptide (A2pm->D-ala) tetrapeptide corsslinked tetrapeptide (A2pm->D-ala)) (middle of chain) <=> D-Alanine + three disacharide linked murein units (tetrapeptide crosslinked tetrapeptide (A2pm->D-ala) & tetrapeptide corsslinked tetrapeptide (A2pm->D-ala)) (middle of chain)  (cytosol)

207. murein D,D-carboxypeptidase (murein5p5p) (periplasm) (rxn08892), EC 3.4.16.4
   H2O + two linked disacharide pentapeptide murein units (uncrosslinked, middle of chain) <=> D-Alanine + two linked disacharide pentapeptide and tetrapeptide murein units (uncrosslinked, middle of chain)  (cytosol)

208. murein D,D-carboxypeptidase (murein5p4p) (periplasm) (rxn08893), EC 3.4.16.4
   H2O + two linked disacharide pentapeptide and tetrapeptide murein units (uncrosslinked, middle of chain) <=> D-Alanine + two linked disacharide tetrapeptide murein units (uncrosslinked, middle of chain)  (cytosol)

209. murein D,D-carboxypeptidase (murein5p3p) (periplasm) (rxn08894), EC 3.4.16.4
   H2O + two linked disacharide pentapeptide and tripeptide murein units (uncrosslinked, middle of chain) <=> D-Alanine + two linked disacharide tetrapeptide and tripeptide murein units (uncrosslinked, middle of chain)  (cytosol)

210. murein L,D-carboxypeptidase (murein4p4p) (periplasm) (rxn08927), EC 3.4.17.13
   H2O + two linked disacharide tetrapeptide murein units (uncrosslinked, middle of chain) <=> D-Alanine + two linked disacharide tetrapeptide and tripeptide murein units (uncrosslinked, middle of chain)  (cytosol)

211. murein L,D-carboxypeptidase (murein4p3p) (periplasm) (rxn08929), EC 3.4.17.13
   H2O + two linked disacharide tetrapeptide and tripeptide murein units (uncrosslinked, middle of chain) <=> D-Alanine + two linked disacharide tripeptide murein units (uncrosslinked, middle of chain)  (cytosol)

212. D-alanine-poly(phosphoribitol) ligase (rxn10191), EC 6.1.1.13
   45 ATP + 45 D-Alanine + Prenol-45n teichoic acid => 45 PPi + 45 AMP + Prenol-45n teichoic acid-alanine substituted  (cytosol)

213. murein D,D-endopeptidase (murein5px4p) (periplasm) (rxn08897)
   H2O + two disacharide linked murein units, pentapeptide crosslinked tetrapeptide (A2pm->D-ala) (middle of chain) <=> two linked disacharide pentapeptide and tetrapeptide murein units (uncrosslinked, middle of chain)  (cytosol)

214. UDPMurAc(oyl-L-Ala-D-gamma-Glu-L-Lys-D-Ala-D-Ala):undecaprenyl- (rxn03902), EC 2.7.8.13
   Undecaprenylphosphate + UDP-N-acetylmuramoyl-L-alanyl-D-glutamyl-L-lysyl-D-alanyl-D-alanine <=> UMP + N-acetylmuramoyl-L-alanyl-D-glutamyl-L-lysyl-D-alanyl-D-alanine-diphosphoundecaprenol  (cytosol)

215. UDP-N-acetylglucosamine-N-acetylmuramyl-(pentapeptide)pyrophosphoryl-undecaprenol N-acetylglucosamine transferase (rxn03405), EC 2.4.1.227
   UDP-N-acetylglucosamine + N-acetylmuramoyl-L-alanyl-D-glutamyl-L-lysyl-D-alanyl-D-alanine-diphosphoundecaprenol <=> UDP + Undecaprenyl-diphospho-N-acetylmuramoyl-(N-acetylglucosamine)-L-alanyl-D-glutamyl-L-lysyl-D-alanyl-D-alanine  (cytosol)

216. Undecaprenyl-diphospho-N-acetylmuramoyl-(N-acetylglucosamine)- (rxn03406), EC 6.3.1.2
   ATP + NH3 + Undecaprenyl-diphospho-N-acetylmuramoyl-(N-acetylglucosamine)-L-alanyl-D-glutamyl-L-lysyl-D-alanyl-D-alanine => ADP + Phosphate + H+ + Undecaprenyl-diphospho-N-acetylmuramoyl-(N-acetylglucosamine)-L-alanyl-D-glutaminyl-L-lysyl-D-alanyl-D-alanine  (cytosol)

217. ATP:5-dehydro-2-deoxy-D-gluconate 6-phosphotransferase (rxn03932), EC 2.7.1.92
   ATP + DKH <=> ADP + DKHP  (cytosol)

218. (R)-2-Hydroxyacid:NADP+ oxidoreductase (rxn03964), EC 1.1.1.272
   NADP + (S)-3-Sulfolactate <=> NADPH + H+ + 3-Sulfopyruvate  (cytosol)

219. nitric oxide, NAD(P)H2:oxygen oxidoreductase (rxn03990), EC 1.14.12.17
   NADH + 2 O2 + 2 NO => NAD + H+ + 2 Nitrate  (cytosol)

220. nitric oxide, NADPH2:oxygen oxidoreductase (rxn03991), EC 1.14.12.17
   NADPH + 2 O2 + 2 NO => NADP + H+ + 2 Nitrate  (cytosol)

221. S-adenosyl-L-methionine:(E)-prop-1-ene-1,2,3-tricarboxylate (rxn04016), EC 2.1.1.144
   S-Adenosyl-L-methionine + trans-Aconitate => S-Adenosyl-homocysteine + (E)-3-(Methoxycarbonyl)pent-2-enedioate  (cytosol)

222. 5'-ribonucleotide phosphohydrolase (rxn05050), EC 3.1.3.5
   H2O + 5'-Ribonucleotide => Phosphate + H+ + Ribonucleoside  (cytosol)

223. FACOAL140(ISO) (rxn05247), EC 6.2.1.3
   ATP + CoA + H+ + fa1 => PPi + AMP + fa1coa  (cytosol)

224. FACOAL150(anteiso) (rxn05248), EC 6.2.1.3
   ATP + CoA + H+ + fa4 => PPi + AMP + fa4coa  (cytosol)

225. FACOAL150(ISO) (rxn05249), EC 6.2.1.3
   ATP + CoA + H+ + fa3 => PPi + AMP + fa3coa  (cytosol)

226. FACOAL160(ISO) (rxn05250), EC 6.2.1.3
   ATP + CoA + H+ + fa6 => PPi + AMP + fa6coa  (cytosol)

227. FACOAL170(anteiso) (rxn05251), EC 6.2.1.3
   ATP + CoA + H+ + fa12 => PPi + AMP + fa12coa  (cytosol)

228. FACOAL170(ISO) (rxn05252), EC 6.2.1.3
   ATP + CoA + H+ + fa11 => PPi + AMP + fa11coa  (cytosol)

229. cysteine synthase (Thiosulfate) (rxn05733), EC 4.2.99.8, 2.5.1.47, 2.5.1.49
   H2S2O3 + O-Acetyl-L-serine + trdrd => Acetate + Sulfite + L-Cysteine + trdox  (cytosol)

230. Chloride:hydrogen-peroxide oxidoreductase (rxn05762), EC 1.11.1.10
   H2O2 + 2 Cl- + 2 RH <=> 2 H2O + 2 RCl  (cytosol)

231. chloride:hydrogen-peroxide oxidoreductase (rxn13963), EC 1.11.1.10
   H2O2 + Cl- + RH <=> 2 H2O + RCl  (cytosol)

232. rxn05778, EC 1.4.1.1, 1.4.1.2, 1.4.1.3, 1.4.1.4, 1.4.1.5, 1.4.1.7, 1.4.1.8, 1.4.1.9, 1.4.1.10, 1.4.1.12, 1.4.1.15, 1.4.1.19, 1.4.1.20
   NADH + NH3 + 2-Oxo acid => H2O + NAD + alpha-Amino acid  (cytosol)

233. rxn05779, EC 1.4.1.1, 1.4.1.2, 1.4.1.3, 1.4.1.4, 1.4.1.5, 1.4.1.7, 1.4.1.8, 1.4.1.9, 1.4.1.10, 1.4.1.12, 1.4.1.15, 1.4.1.19, 1.4.1.20
   NADPH + NH3 + 2-Oxo acid => H2O + NADP + alpha-Amino acid  (cytosol)

234. Secondary_alcohol:NAD+ oxidoreductase (rxn05872), EC 1.1.1.1
   NADH + H+ + Ketone => NAD + Secondary alcohol  (cytosol)

235. Orthophosphoric-monoester phosphohydrolase (alkaline optimum) (rxn05874), EC 3.1.3.1, 3.1.3.2
   H2O + Phosphate monoester => Phosphate + Alcohol + H+  (cytosol)

236. L-Histidinal:NAD+ oxidoreductase (rxn05934), EC 1.1.1.23
   2 NADH + H+ + L-Histidine => H2O + 2 NAD + L-Histidinal  (cytosol)

237. 2-Lysophosphatidylcholine acylhydrolase (rxn05962), EC 3.1.1.5
   2 H2O + Lecithin => 2 Carboxylic acid + 2 H+ + Glycerophosphocholine  (cytosol)

238. NADH:ubiquinone oxidoreductase (rxn06108), EC 1.6.5.3
   NADH + H+ + Q => NAD + QH2  (cytosol)

239. ATP:protein-L-histidine N(pi)-phosphotransferase (rxn06197), EC 2.7.13.1
   ADP + H+ + Protein N-pros-phosphohistidine => ATP + Protein histidine  (cytosol)

240. rxn06285, EC 2.1.1.72
   S-Adenosyl-L-methionine + DNA adenine => S-Adenosyl-homocysteine + H+ + DNA 6-methylaminopurine  (cytosol)

241. tRNA-uridine uracilmutase (rxn06298), EC 5.4.99.12
   tRNA uridine => tRNA pseudouridine  (cytosol)

242. alpha-L-fucoside fucohydrolase (rxn06328), EC 3.2.1.51
   H2O + alpha-L-Fucoside => Alcohol + L-Fucose  (cytosol)

243. (3R)-3-Hydroxyacyl-CoA hydro-lyase (rxn06347), EC 4.2.1.17
   (R)-3-Hydroxyacyl-CoA <=> H2O + cis-2,3-Dehydroacyl-CoA  (cytosol)

244. 1-Phosphatidyl-D-myo-inositol inositolphosphohydrolase (rxn06368), EC 4.6.1.13
   1-Phosphatidyl-myo-inositol <=> D-myo-Inositol 1,2-cyclic phosphate + 1,2-Diacyl-sn-glycerol  (cytosol)

245. rxn06394, EC 3.2.1.18
   H2O + GM3 => Neu5Ac + LacCer  (cytosol)

246. Hydrogen selenide:NADP+ oxidoreductase (rxn06418), EC 1.8.1.2
   3 NADP + 9 H+ + Selenite => 3 H2O + 3 NADPH + Selenide  (cytosol)

247. 5,10-Methylenetetrahydrofolate:tRNA-UpsiC (rxn06459), EC 2.1.1.74
   5-10-Methylenetetrahydrofolate + FADH2 + tRNA UpsiC => FAD + Tetrahydrofolate + tRNA TpsiC  (cytosol)

248. tRNA-guanine:queuine tRNA-ribosyltransferase (rxn06485), EC 2.4.2.29
   Base Q + tRNA guanine => H+ + Guanine + tRNA queuine  (cytosol)

249. (S)-2-haloacid halidohydrolase (rxn06500), EC 3.8.1.2, 3.8.1.10
   H2O + (S)-2-Haloacid <=> 2 H+ + Halide + (R)-2-Hydroxyacid  (cytosol)

250. S-(2-Hydroxyacyl)glutathione hydrolase (rxn06584), EC 3.1.2.6
   H2O + S-(2-Hydroxyacyl)glutathione => GSH + 2-Hydroxy carboxylate  (cytosol)

251. S-Adenosyl-L-methionine:protein-L-isoaspartate O-methyltransferase (rxn06614), EC 2.1.1.77
   S-Adenosyl-L-methionine + Protein L-isoaspartate => S-Adenosyl-homocysteine + Protein L-isoaspartate methyl ester  (cytosol)

252. Aminoacyl-tRNA aminoacylhydrolase (rxn06624), EC 3.1.1.29
   H2O + N-Substituted aminoacyl-tRNA => H+ + tRNA + N-Substituted amino acid  (cytosol)

253. 2'-Deoxyribonucleoside diphosphate:oxidized-thioredoxin (rxn06641), EC 1.17.4.1
   trdrd + Ribonucleoside diphosphate => H2O + 2'-Deoxyribonucleoside diphosphate + trdox  (cytosol)

254. 2'-Deoxyribonucleoside triphosphate:oxydized-thioredoxin (rxn06648), EC 1.17.4.2
   Ribonucleoside triphosphate + trdrd => H2O + 2'-Deoxyribonucleoside triphosphate + trdox  (cytosol)

255. Digalactosyl-diacylglycerol galactohydrolase (rxn06701), EC 3.2.1.22
   H2O + DGDG => Galactose + MGDG  (cytosol)

256. Biotin:apo-[acetyl-CoA:carbondioxide ligase (ADP-forming)] ligase (rxn06726), EC 6.3.4.15
   ATP + H+ + BIOT + Apo-[acetyl-CoA carboxylase] => PPi + AMP + Holo-[acetyl-CoA carboxylase]  (cytosol)

257. rxn06760, EC 3.2.1.18
   H2O + GD1a => Neu5Ac + GM1  (cytosol)

258. D-Galactosyl-N-acetyl-D-galactosaminyl-(N-acetylneuraminyl)-D- (rxn06751), EC 3.2.1.23
   H2O + GM1 => Galactose + GM2  (cytosol)

259. rxn06752, EC 3.2.1.18
   H2O + GM2 => Neu5Ac + GA2  (cytosol)

260. Formate acetyltransferase-glycine (rxn06768), EC 1.97.1.4
   S-Adenosyl-L-methionine + Dihydroflavodoxin + [Formate C-acetyltransferase]-glycine <=> L-Methionine + 5'-Deoxyadenosine + Flavodoxin semiquinone + [Formate C-acetyltransferase]-glycin-2-yl radical  (cytosol)

261. Cyanoglycoside glucohydrolase (rxn06823), EC 3.2.1.21
   H2O + Cyanoglycoside => D-Glucose + Cyanohydrin  (cytosol)

262. rxn06889, EC 1.1.1.1
   cis-3-Chloro-2-propene-1-ol => 2 H+ + cis-3-Chloroallyl aldehyde  (cytosol)

263. Formyl-L-methionyl peptide amidohydrolase (rxn06947), EC 3.5.1.88
   H2O + Formyl-L-methionyl peptide <=> Formate + H+ + Methionyl peptide  (cytosol)

264. rubredoxin:superoxide oxidoreductase (rxn06958), EC 1.15.1.2
   2 H+ + O2- + Reduced rubredoxin <=> H2O2 + Oxidized rubredoxin  (cytosol)

265. rxn07056, EC 3.5.1.1, 3.5.1.2, 3.5.1.3, 3.5.1.4, 3.5.1.5, 3.5.1.6, 3.5.1.12, 3.5.1.19, 3.5.1.20, 3.5.1.29, 3.5.1.30, 3.5.1.35, 3.5.1.38, 3.5.1.42, 3.5.1.43, 3.5.1.44
   H2O + Amide => NH3 + Carboxylic acid  (cytosol)

266. rxn07059, EC 3.5.3.5, 3.5.3.6, 3.5.3.9, 3.5.3.12, 3.5.3.13
   NH3 + Amide => H2O + H+ + Amidines  (cytosol)

267. rxn07846, EC 4.6.1.-
   2 GTP <=> 2 PPi + cdiGMP  (cytosol)

268. 3-oxoacyl-[acyl-carrier-protein] reductase (n-C12:1) (rxn07987), EC 1.1.1.100
   NADPH + H+ + 3-oxo-cis-dodec-5-enoyl-[acyl-carrier protein] => NADP + (R)-3-hydroxy-cis-dodec-5-enoyl-[acyl-carrier protein]  (cytosol)

269. 3-oxoacyl-[acyl-carrier-protein] reductase (n-C14:1) (rxn07989), EC 1.1.1.100
   NADPH + H+ + 3-oxo-cis-myristol-7-eoyl-[acyl-carrier protein] => NADP + (R)-3-hydroxy-cis-myristol-7-eoyl-[acyl-carrier protein]  (cytosol)

270. 3-oxoacyl-[acyl-carrier-protein] reductase (n-C16:1) (rxn07991), EC 1.1.1.100
   NADPH + H+ + 3-oxo-cis-palm-9-eoyl-[acyl-carrier protein] => NADP + (R)-3-hydroxy-cis-palm-9-eoyl-[acyl-carrier protein]  (cytosol)

271. 3-oxoacyl-[acyl-carrier-protein] reductase (n-C18:0) (rxn07992), EC 1.1.1.100
   NADPH + H+ + 3-Oxooctadecanoyl-[acyl-carrier protein] => NADP + R-3-Hydroxyoctadecanoyl-acyl-carrierprotein-  (cytosol)

272. 3-oxoacyl-[acyl-carrier-protein] reductase (n-C18:1) (rxn07993), EC 1.1.1.100
   NADPH + H+ + 3-oxo-cis-vacc-11-enoyl-[acyl-carrier protein] => NADP + (R)-3-hydroxy-cis-vacc-11-enoyl-[acyl-carrier protein]  (cytosol)

273. 3-oxoacyl-[acyl-carrier-protein] reductase (n-C4:0) (rxn07994), EC 1.1.1.100
   NADPH + H+ + Acetoacetyl-ACP => NADP + (R)-3-Hydroxyacyl-[acyl-carrier protein]  (cytosol)

274. Arbutin 6-phosphate glucohydrolase (rxn08025), EC 3.2.1.86
   H2O + Arbutin-6P => D-glucose-6-phosphate + Quinol  (cytosol)

275. diacylglycerol kinase (n-C12:0) (rxn08294), EC 2.7.1.107
   ATP + 1,2-Diacyl-sn-glycerol didodecanoyl => ADP + 1,2-didodecanoyl-sn-glycerol 3-phosphate  (cytosol)

276. diacylglycerol kinase (n-C14:0) (rxn08295), EC 2.7.1.107
   ATP + 1,2-Diacyl-sn-glycerol ditetradecanoyl => ADP + 1,2-ditetradecanoyl-sn-glycerol 3-phosphate  (cytosol)

277. diacylglycerol kinase (n-C14:1) (rxn08296), EC 2.7.1.107
   ATP + 1,2-Diacyl-sn-glycerol ditetradec-7-enoyl => ADP + 1,2-ditetradec-7-enoyl-sn-glycerol 3-phosphate  (cytosol)

278. diacylglycerol kinase (n-C16:0) (rxn08297), EC 2.7.1.107
   ATP + 1,2-Diacyl-sn-glycerol dihexadecanoyl => ADP + 1,2-dihexadecanoyl-sn-glycerol 3-phosphate  (cytosol)

279. diacylglycerol kinase (n-C16:1) (rxn08298), EC 2.7.1.107
   ATP + 1,2-Diacyl-sn-glycerol dihexadec-9-enoyl => ADP + 1,2-dihexadec-9-enoyl-sn-glycerol 3-phosphate  (cytosol)

280. diacylglycerol kinase (n-C18:0) (rxn08299), EC 2.7.1.107
   ATP + 1,2-Diacyl-sn-glycerol dioctadecanoyl => ADP + 1,2-dioctadecanoyl-sn-glycerol 3-phosphate  (cytosol)

281. diacylglycerol kinase (n-C18:1) (rxn08300), EC 2.7.1.107
   ATP + 1,2-Diacyl-sn-glycerol dioctadec-11-enoyl => ADP + 1,2-dioctadec-11-enoyl-sn-glycerol 3-phosphate  (cytosol)

282. 3-hydroxyacyl-CoA dehydratase (3-hydroxyoctadecanoyl-CoA) (rxn08413), EC 4.2.1.17
   H2O + (2E)-Octadecenoyl-CoA => (S)-3-Hydroxyoctadecanoyl-CoA  (cytosol)

283. fatty-acid-CoA ligase (decanoate transport via vectoral Co-A coupling) (rxn08448), EC 6.2.1.3
   ATP + CoA + H+ + Decanoate => PPi + AMP + Decanoyl-CoA  (cytosol)

284. fatty-acid-CoA ligase (hexanoate transport via vectoral Co-A coupling) (rxn08456), EC 6.2.1.3
   ATP + CoA + H+ + Hexanoate => PPi + AMP + Hexanoyl-CoA  (cytosol)

285. fatty-acid-CoA ligase (octanoate transport via vectoral Co-A coupling) (rxn08457), EC 6.2.1.3
   ATP + CoA + H+ + octanoate => PPi + AMP + Octanoyl-CoA  (cytosol)

286. Glycerophosphodiester phosphodiesterase (Glycerophosphoserine) (rxn08668), EC 3.1.4.46
   H2O + Glycerophosphoserine => L-Serine + Glycerol-3-phosphate  (cytosol)

287. Lysophospholipase L1 (2-acylglycerophosphoethanolamine, n-C12:0) (periplasm) (rxn08803), EC 3.1.1.5
   H2O + 1-Acyl-sn-glycero-3-phosphoethanolamine dodecanoyl => H+ + Glycerophosphoethanolamine + ddca  (cytosol)

288. Lysophospholipase L1 (2-acylglycerophosphoethanolamine, n-C14:0) (periplasm) (rxn08804), EC 3.1.1.5
   H2O + 1-Acyl-sn-glycero-3-phosphoethanolamine tetradecanoyl => H+ + Glycerophosphoethanolamine + Myristic acid  (cytosol)

289. Lysophospholipase L1 (2-acylglycerophosphoethanolamine, n-C14:1) (periplasm) (rxn08805), EC 3.1.1.5
   H2O + 1-Acyl-sn-glycero-3-phosphoethanolamine tetradec-7-enoyl => H+ + Glycerophosphoethanolamine + tetradecenoate  (cytosol)

290. Lysophospholipase L1 (2-acylglycerophosphoethanolamine, n-C16:0) (periplasm) (rxn08806), EC 3.1.1.5
   H2O + 1-Acyl-sn-glycero-3-phosphoethanolamine hexadecanoyl => H+ + Palmitate + Glycerophosphoethanolamine  (cytosol)

291. Lysophospholipase L1 (2-acylglycerophosphoethanolamine, n-C16:1) (periplasm) (rxn08807), EC 3.1.1.5
   H2O + 1-Acyl-sn-glycero-3-phosphoethanolamine hexadec-9-enoyl => H+ + Glycerophosphoethanolamine + hexadecenoate  (cytosol)

292. Lysophospholipase L1 (2-acylglycerophosphoethanolamine, n-C18:0) (periplasm) (rxn08808), EC 3.1.1.5
   H2O + H+ + L-2-Lysophosphatidylethanolamine => Glycerophosphoethanolamine + ocdca  (cytosol)

293. Lysophospholipase L1 (2-acylglycerophosphoethanolamine, n-C18:1) (periplasm) (rxn08809), EC 3.1.1.5
   H2O + L-2-Lysophosphatidylethanolamine => H+ + Glycerophosphoethanolamine + octadecenoate  (cytosol)

294. Lysophospholipase L1 (2-acylglycerophosphoglycerol, n-C12:0) (periplasm) (rxn08810), EC 3.1.1.5
   H2O + 1-Acyl-sn-glycero-3-phosphoglycerol dodecanoyl => H+ + ddca + Glycerophosphoglycerol  (cytosol)

295. Glycerophosphodiester phosphodiesterase (Glycerophosphoglycerol) (rxn08669), EC 3.1.4.46
   H2O + Glycerophosphoglycerol => Glycerol-3-phosphate + Glycerol  (cytosol)

296. Lysophospholipase L1 (2-acylglycerophosphoglycerol, n-C14:0) (periplasm) (rxn08811), EC 3.1.1.5
   H2O + 1-Acyl-sn-glycero-3-phosphoglycerol tetradecanoyl => H+ + Glycerophosphoglycerol + Myristic acid  (cytosol)

297. Lysophospholipase L1 (2-acylglycerophosphoglycerol, n-C14:1) (periplasm) (rxn08812), EC 3.1.1.5
   H2O + 1-Acyl-sn-glycero-3-phosphoglycerol tetradec-7-enoyl => H+ + Glycerophosphoglycerol + tetradecenoate  (cytosol)

298. Lysophospholipase L1 (2-acylglycerophosphoglycerol, n-C16:0) (periplasm) (rxn08813), EC 3.1.1.5
   H2O + 1-Acyl-sn-glycero-3-phosphoglycerol hexadecanoyl => H+ + Palmitate + Glycerophosphoglycerol  (cytosol)

299. Lysophospholipase L1 (2-acylglycerophosphoglycerol, n-C16:1) (periplasm) (rxn08814), EC 3.1.1.5
   H2O + 1-Acyl-sn-glycero-3-phosphoglycerol hexadec-9-enoyl => H+ + Glycerophosphoglycerol + hexadecenoate  (cytosol)

300. Lysophospholipase L1 (2-acylglycerophosphoglycerol, n-C18:0) (periplasm) (rxn08815), EC 3.1.1.5
   H2O + 1-Acyl-sn-glycero-3-phosphoglycerol octadecanoyl => H+ + ocdca + Glycerophosphoglycerol  (cytosol)

301. Lysophospholipase L1 (2-acylglycerophosphoglycerol, n-C18:1) (periplasm) (rxn08816), EC 3.1.1.5
   H2O + 1-Acyl-sn-glycero-3-phosphoglycerol octadec-11-enoyl => H+ + Glycerophosphoglycerol + octadecenoate  (cytosol)

302. Lysophospholipase L2 (2-acylglycerophosphotidate, n-C12:0) (rxn08817), EC 3.1.1.5
   H2O + 2-dodecanoyl-sn-glycerol 3-phosphate => H+ + Glycerol-3-phosphate + ddca  (cytosol)

303. Lysophospholipase L2 (2-acylglycerophosphotidate, n-C14:0) (rxn08818), EC 3.1.1.5
   H2O + 2-tetradecanoyl-sn-glycerol 3-phosphate => H+ + Glycerol-3-phosphate + Myristic acid  (cytosol)

304. Lysophospholipase L2 (2-acylglycerophosphotidate, n-C14:1) (rxn08819), EC 3.1.1.5
   H2O + 2-tetradec-7-enoyl-sn-glycerol 3-phosphate => H+ + Glycerol-3-phosphate + tetradecenoate  (cytosol)

305. Lysophospholipase L2 (2-acylglycerophosphotidate, n-C16:0) (rxn08820), EC 3.1.1.5
   H2O + 2-hexadecanoyl-sn-glycerol 3-phosphate => H+ + Glycerol-3-phosphate + Palmitate  (cytosol)

306. Lysophospholipase L2 (2-acylglycerophosphotidate, n-C16:1) (rxn08821), EC 3.1.1.5
   H2O + 2-hexadec-9-enoyl-sn-glycerol 3-phosphate => H+ + Glycerol-3-phosphate + hexadecenoate  (cytosol)

307. Lysophospholipase L2 (2-acylglycerophosphotidate, n-C18:0) (rxn08822), EC 3.1.1.5
   H2O + 2-octadecanoyl-sn-glycerol 3-phosphate => H+ + Glycerol-3-phosphate + ocdca  (cytosol)

308. Lysophospholipase L2 (2-acylglycerophosphotidate, n-C18:1) (rxn08823), EC 3.1.1.5
   H2O + 2-octadec-11-enoyl-sn-glycerol 3-phosphate => H+ + Glycerol-3-phosphate + octadecenoate  (cytosol)

309. Lysophospholipase L2 (2-acylglycerophosphoethanolamine, n-C12:0) (rxn08838), EC 3.1.1.5
   H2O + 2-Acyl-sn-glycero-3-phosphoethanolamine dodecanoyl => H+ + Glycerophosphoethanolamine + ddca  (cytosol)

310. Lysophospholipase L2 (2-acylglycerophosphoethanolamine, n-C14:0) (rxn08839), EC 3.1.1.5
   H2O + 2-Acyl-sn-glycero-3-phosphoethanolamine tetradecanoyl => H+ + Glycerophosphoethanolamine + Myristic acid  (cytosol)

311. Lysophospholipase L2 (2-acylglycerophosphoethanolamine, n-C14:1) (rxn08840), EC 3.1.1.5
   H2O + 2-Acyl-sn-glycero-3-phosphoethanolamine tetradec-7-enoyl => H+ + Glycerophosphoethanolamine + tetradecenoate  (cytosol)

312. Lysophospholipase L2 (2-acylglycerophosphoethanolamine, n-C16:0) (rxn08841), EC 3.1.1.5
   H2O + 2-Acyl-sn-glycero-3-phosphoethanolamine (n-C16:0) => H+ + Palmitate + Glycerophosphoethanolamine  (cytosol)

313. Lysophospholipase L2 (2-acylglycerophosphoethanolamine, n-C16:1) (rxn08842), EC 3.1.1.5
   H2O + 2-Acyl-sn-glycero-3-phosphoethanolamine hexadec-9-enoyl => H+ + Glycerophosphoethanolamine + hexadecenoate  (cytosol)

314. Lysophospholipase L2 (2-acylglycerophosphoethanolamine, n-C18:0) (rxn08843), EC 3.1.1.5
   H2O + 2-Acyl-sn-glycero-3-phosphoethanolamine (n-C18:0) => H+ + Glycerophosphoethanolamine + ocdca  (cytosol)

315. Lysophospholipase L2 (2-acylglycerophosphoethanolamine, n-C18:1) (rxn08844), EC 3.1.1.5
   H2O + 2-Acyl-sn-glycero-3-phosphoethanolamine octadec-11-enoyl => H+ + Glycerophosphoethanolamine + octadecenoate  (cytosol)

316. Lysophospholipase L2 (2-acylglycerophosphoglycerol, n-C12:0) (rxn08845), EC 3.1.1.5
   H2O + 2-Acyl-sn-glycero-3-phosphoglycerol dodecanoyl => H+ + ddca + Glycerophosphoglycerol  (cytosol)

317. Lysophospholipase L2 (2-acylglycerophosphoglycerol, n-C14:0) (rxn08846), EC 3.1.1.5
   H2O + 2-Acyl-sn-glycero-3-phosphoglycerol tetradecanoyl => H+ + Glycerophosphoglycerol + Myristic acid  (cytosol)

318. Lysophospholipase L2 (2-acylglycerophosphoglycerol, n-C14:1) (rxn08847), EC 3.1.1.5
   H2O + 2-Acyl-sn-glycero-3-phosphoglycerol tetradec-7-enoyl => H+ + Glycerophosphoglycerol + tetradecenoate  (cytosol)

319. Lysophospholipase L2 (2-acylglycerophosphoglycerol, n-C16:0) (rxn08848), EC 3.1.1.5
   H2O + 2-Acyl-sn-glycero-3-phosphoglycerol hexadecanoyl => H+ + Palmitate + Glycerophosphoglycerol  (cytosol)

320. Lysophospholipase L2 (2-acylglycerophosphoglycerol, n-C16:1) (rxn08849), EC 3.1.1.5
   H2O + 2-Acyl-sn-glycero-3-phosphoglycerol hexadec-9-enoyl => H+ + Glycerophosphoglycerol + hexadecenoate  (cytosol)

321. Lysophospholipase L2 (2-acylglycerophosphoglycerol, n-C18:0) (rxn08850), EC 3.1.1.5
   H2O + 2-Acyl-sn-glycero-3-phosphoglycerol octadecanoyl => H+ + ocdca + Glycerophosphoglycerol  (cytosol)

322. Lysophospholipase L2 (2-acylglycerophosphoglycerol, n-C18:1) (rxn08851), EC 3.1.1.5
   H2O + 2-Acyl-sn-glycero-3-phosphoglycerol octadec-11-enoyl => H+ + Glycerophosphoglycerol + octadecenoate  (cytosol)

323. Lysyl-tRNA synthetase (rxn08857), EC 6.1.1.6
   ATP + L-Lysine + H+ + tRNA(Lys) => PPi + AMP + L-Lysine-tRNA (Lys)  (cytosol)

324. murein L,D-carboxypeptidase (murein5px4p) (periplasm) (rxn08926), EC 3.4.17.13
   H2O + two disacharide linked murein units, pentapeptide crosslinked tetrapeptide (A2pm->D-ala) (middle of chain) <=> Ala-Ala + two disacharide linked murein units, tripeptide crosslinked tetrapeptide (A2pm->D-ala) (middle of chain)  (cytosol)

325. murein L,D-carboxypeptidase (murein5p5p) (periplasm) (rxn08928), EC 3.4.17.13
   H2O + two linked disacharide pentapeptide murein units (uncrosslinked, middle of chain) <=> Ala-Ala + two linked disacharide pentapeptide and tripeptide murein units (uncrosslinked, middle of chain)  (cytosol)

326. murein L,D-carboxypeptidase (murein5px3p) (periplasm) (rxn08930), EC 3.4.17.13
   H2O + two disacharide linked murein units, pentapeptide corsslinked tripeptide (A2pm->A2pm) (middle of chain) <=> Ala-Ala + two disacharide linked murein units, tripeptide crosslinked tripeptide (A2pm->A2pm) (middle of chain)  (cytosol)

327. 5'-nucleotidase (dIMP) (rxn09010), EC 3.1.3.5
   H2O + dIMP => Phosphate + H+ + Deoxyinosine  (cytosol)

328. Nucleoside triphosphate tripolyhydrolase (rxn09016), EC 3.1.5.1
   H2O + GTP => H+ + Guanosine + Triphosphate  (cytosol)

329. 1,4-alpha-glucan branching enzyme (rxn09399), EC 2.4.1.18
   Amylose <=> Glycogen  (cytosol)

330. cpd00155 phosphorylase (rxn05740), EC 2.4.1.1
   Phosphate + H+ + Glycogen <=> Glucose-1-phosphate + glycogen(n-1)  (cytosol)

331. glycogen phosphorylase (rxn10363), EC 2.4.1.1
   Phosphate + H+ + branching glycogen <=> Glucose-1-phosphate + glycogen(n-1)branch  (cytosol)

332. glycogen synthase (ADPGlc) (rxn08615), EC 2.4.1.21
   ADPglucose + glycogen(n-1) <=> ADP + Glycogen  (cytosol)

333. 1,4-alpha-glucan branching enzyme (glycogen -> bglycogen) (rxn08605), EC 2.4.1.18
   Glycogen <=> branching glycogen  (cytosol)

334. glycogen synthase (UDPGlc) (rxn09398), EC 2.4.1.11
   UDP-glucose + glycogen(n-1) <=> UDP + Glycogen  (cytosol)

335. glutamate-5-semialdehyde dehydrogenase (rxn09412), EC 1.2.1.41
   NADH + L-Glutamyl 5-phosphate <=> NAD + Phosphate + L-Glutamate5-semialdehyde  (cytosol)

336. fatty-acid--CoA ligase (n-C26:0), peroxisomal (rxn09445), EC 6.2.1.3
   ATP + CoA + H+ + hexacosanoate => PPi + AMP + Hexacosanoyl-CoA  (cytosol)

337. fatty-acid--CoA ligase (n-C24:0), peroxisomal (rxn09446), EC 6.2.1.3
   ATP + CoA + H+ + tetracosanoate => PPi + AMP + Lignoceroyl-CoA  (cytosol)

338. fatty-acid--CoA ligase (octadecynoate) (rxn09447), EC 6.2.1.3
   ATP + CoA + H+ + octadecynoate => PPi + AMP + Octadecynoyl-CoA  (cytosol)

339. 3-hydroxyacyl-CoA dehydratase (3-hydroxyhexacosyl-CoA), peroxisomal (rxn09473), EC 4.2.1.17
   H2O + trans-Hexacos-2-enoyl-CoA <=> (S)-3-Hydroxyhexacosyl-CoA  (cytosol)

340. 4-amino-5-hydroxymethyl-2-methylpyrimidine synthetase (rxn09633)
   AIR => Phosphate + Glycolaldehyde + Toxopyrimidine  (cytosol)

341. cytosine 5-methyltransferase (rxn09888), EC 2.1.1.37
   S-Adenosyl-L-methionine + Cytosine => S-Adenosyl-homocysteine + H+ + 5-Methylcytosine  (cytosol)

342. dihydroxy-acid dehydratase (2,3-dihydroxy-3-methylpentanoate) (rxn09889), EC 4.2.1.9
   2,3-Dihydroxy-3-methylvalerate => H2O + (R)-2-Oxo-3-methylpentanoate  (cytosol)

343. alpha-amylase (rxn09952), EC 3.2.1.1
   Starch <=> Dextrin  (cytosol)

344. alpha-N-arabinofuranosidase (rxn09988), EC 3.2.1.55
   2 H2O + Arabinan <=> 3 L-Arabinose  (cytosol)

345. Salicin 6-phosphate glucohydrolase (rxn09992), EC 3.2.1.86
   H2O + Salicin-6P => D-glucose-6-phosphate + Saligenin  (cytosol)

346. xylan 1,4-beta-xylosidase (rxn09995), EC 3.2.1.37
   H2O + 1,4-beta-D-Xylan <=> Xylose  (cytosol)

347. fatty-acid--CoA ligase (Iso-C16:1) (rxn10019), EC 6.2.1.3
   ATP + CoA + Fatty acid (Iso-C16:1) => PPi + AMP + Iso-C16:1 CoA  (cytosol)

348. fatty-acid--CoA ligase (anteiso-C17:1) (rxn10020), EC 6.2.1.3
   ATP + CoA + Fatty acid (Anteiso-C17:1) => PPi + AMP + Anteiso-C17:1 CoA  (cytosol)

349. fatty-acid--CoA ligase (Iso-C17:1) (rxn10021), EC 6.2.1.3
   ATP + CoA + Fatty acid (Iso-C17:1) => PPi + AMP + Iso-C17:1 CoA  (cytosol)

350. dCMP deaminase (CMP) (rxn10054), EC 3.5.4.12
   H2O + CMP + H+ => NH3 + UMP  (cytosol)

351. NAD kinase (GTP) (rxn10056), EC 2.7.1.23
   NAD + GTP => NADP + GDP  (cytosol)

352. NAD kinase (dGTP) (rxn10058), EC 2.7.1.23
   NAD + dGTP => NADP + dGDP  (cytosol)

353. NAD kinase (dTTP) (rxn10060), EC 2.7.1.23
   NAD + TTP => NADP + dTDP  (cytosol)

354. cob(I)alamin adenosyltransferase (rxn10091), EC 2.5.1.17
   H2O + ATP + Cbl <=> Phosphate + PPi + Calomide  (cytosol)

355. CDP-glycerol:poly(glycerophosphate) glycerophosphotransferase (rxn10192), EC 2.7.8.12
   45 CDPglycerol + N-Acetyl-beta-D-mannosaminyl-1,4-N-acetyl-D- glucosaminyldiphosphoundecaprenol => 45 CMP + Prenol-45n teichoic acid  (cytosol)

356. isoheptadecanoyl-Diacylglycerol kinase (rxn10253), EC 2.7.1.107
   ATP + 1,2-Diisoheptadecanoyl-sn-glycerol => ADP + 1,2-diisoheptadecanoyl-sn-glycerol 3-phosphate  (cytosol)

357. anteisoheptadecanoyl-Diacylglycerol kinase (rxn10254), EC 2.7.1.107
   ATP + 1,2-Dianteisoheptadecanoyl-sn-glycerol => ADP + 1,2-dianteisoheptadecanoyl-sn-glycerol 3-phosphate  (cytosol)

358. isotetradecanoyl-Diacylglycerol kinase (rxn10255), EC 2.7.1.107
   ATP + 1,2-Diisotetradecanoyl-sn-glycerol => ADP + 1,2-diisotetradecanoyl-sn-glycerol 3-phosphate  (cytosol)

359. isopentadecanoyl-Diacylglycerol kinase (rxn10256), EC 2.7.1.107
   ATP + 1,2-Diisopentadecanoyl-sn-glycerol => ADP + 1,2-diisopentadecanoyl-sn-glycerol 3-phosphate  (cytosol)

360. anteisopentadecanoyl-Diacylglycerol kinase (rxn10257), EC 2.7.1.107
   ATP + 1,2-Dianteisopentadecanoyl-sn-glycerol => ADP + 1,2-dianteisopentadecanoyl-sn-glycerol 3-phosphate  (cytosol)

361. isohexadecanoyl-Diacylglycerol kinase (rxn10258), EC 2.7.1.107
   ATP + 1,2-Diisohexadecanoyl-sn-glycerol => ADP + 1,2-diisohexadecanoyl-sn-glycerol 3-phosphate  (cytosol)

362. palmitoyl-lipoteichoic acid synthesis (n=24), linked, unsubstituted (rxn10289), EC 2.7.8.12
   24 CDPglycerol + Diglucosyl-1,2 dipalmitoylglycerol => 24 CMP + Palmitoyllipoteichoic acid (n=24), linked, unsubstituted  (cytosol)

363. myristoyl-lipoteichoic acid synthesis (n=24), linked, unsubstituted (rxn10290), EC 2.7.8.12
   24 CDPglycerol + Diglucosyl-1,2 dimyristoylglycerol => 24 CMP + Myristoyllipoteichoic acid (n=24), linked, unsubstituted  (cytosol)

364. stearoyl-lipoteichoic acid synthesis (n=24), linked, unsubstituted (rxn10291), EC 2.7.8.12
   24 CDPglycerol + Diglucosyl-1,2 distearoylglycerol => 24 CMP + Stearoyllipoteichoic acid (n=24), linked, unsubstituted  (cytosol)

365. isoheptadecanoyl-lipoteichoic acid synthesis (n=24), linked, unsubstituted (rxn10292), EC 2.7.8.12
   24 CDPglycerol + Diglucosyl-1,2 diisoheptadecanoylglycerol => 24 CMP + Isoheptadecanoyllipoteichoic acid (n=24), linked, unsubstituted  (cytosol)

366. anteisoheptadecanoyl-lipoteichoic acid synthesis (n=24), linked, unsubstituted (rxn10293), EC 2.7.8.12
   24 CDPglycerol + Diglucosyl-1,2 dianteisoheptadecanoylglycerol => 24 CMP + Anteisoheptadecanoyllipoteichoic acid (n=24), linked, unsubstituted  (cytosol)

367. isotetradecanoyl-lipoteichoic acid synthesis (n=24), linked, unsubstituted (rxn10294), EC 2.7.8.12
   24 CDPglycerol + Diglucosyl-1,2 diisotetradecanoylglycerol => 24 CMP + Isotetradecanoyllipoteichoic acid (n=24), linked, unsubstituted  (cytosol)

368. isopentadecanoyl-lipoteichoic acid synthesis (n=24), linked, unsubstituted (rxn10295), EC 2.7.8.12
   24 CDPglycerol + Diglucosyl-1,2 diisopentadecanoylglycerol => 24 CMP + Isopentadecanoyllipoteichoic acid (n=24), linked, unsubstituted  (cytosol)

369. anteisopentadecanoyl-lipoteichoic acid synthesis (n=24), linked, unsubstituted (rxn10296), EC 2.7.8.12
   24 CDPglycerol + Diglucosyl-1,2 dianteisopentadecanoylglycerol => 24 CMP + Anteisopentadecanoyllipoteichoic acid (n=24), linked, unsubstituted  (cytosol)

370. isohexadecanoyl-lipoteichoic acid synthesis (n=24), linked, unsubstituted (rxn10297), EC 2.7.8.12
   24 CDPglycerol + Diglucosyl-1,2 diisohexadecanoylglycerol => 24 CMP + Isohexadecanoyllipoteichoic acid (n=24), linked, unsubstituted  (cytosol)

371. fatty-acid--CoA ligase (Iso-C14:0) (rxn10404), EC 6.2.1.3
   ATP + CoA + H+ + fa1 => PPi + AMP + Iso-C14:0 CoA  (cytosol)

372. fatty-acid--CoA ligase (anteiso-C15:0) (rxn10405), EC 6.2.1.3
   ATP + CoA + H+ + fa4 => PPi + AMP + Anteiso-C15:0 CoA  (cytosol)

373. fatty-acid--CoA ligase (Iso-C15:0) (rxn10406), EC 6.2.1.3
   ATP + CoA + H+ + fa3 => PPi + AMP + Iso-C15:0 CoA  (cytosol)

374. fatty-acid--CoA ligase (Iso-C16:0) (rxn10407), EC 6.2.1.3
   ATP + CoA + H+ + fa6 => PPi + AMP + Iso-C16:0 CoA  (cytosol)

375. fatty-acid--CoA ligase (anteiso-C17:0) (rxn10408), EC 6.2.1.3
   ATP + CoA + H+ + fa12 => PPi + AMP + Anteiso-C17:0 CoA  (cytosol)

376. fatty-acid--CoA ligase (Iso-C17:0) (rxn10409), EC 6.2.1.3
   ATP + CoA + H+ + fa11 => PPi + AMP + Iso-C17:0 CoA  (cytosol)

377. S-Adenosyl-L-methionine:tRNA (guanine-N1-)-methyltransferase (rxn11548), EC 2.1.1.31
   S-Adenosyl-L-methionine + tRNA guanine => S-Adenosyl-homocysteine + H+ + tRNA containing N1-methylguanine  (cytosol)

378. S-Adenosyl-L-methionine:tRNA (guanine-N7-)-methyltransferase (rxn11550), EC 2.1.1.33
   S-Adenosyl-L-methionine + tRNA guanine => S-Adenosyl-homocysteine + tRNA containing N7-methylguanine  (cytosol)

379. ferrochelatase (rxn12218)
   Fe2+ + Protoporphyrin <=> Heme + 2 H+  (cytosol)

380. adenine phosphoribosyltransferase (rxn12778), EC 2.4.2.7
   PPi + AICAR <=> PRPP + C04051  (cytosol)

381. 3-Hydroxybutyryl-CoA-hydratase (rxn13420)
   H2O + Crotonyl-CoA <=> 3-Hydroxybutyryl-CoA  (cytosol)

382. 3-Hydroxybutyryl-CoA-reductase (rxn13421)
   NAD + 3-Hydroxybutyryl-CoA <=> NADH + H+ + Acetoacetyl-CoA  (cytosol)

383. ferredoxin-NADP reductase (rxn13705), EC 1.18.1.2
   NADP + H+ + ferrodoxin (reduced form 4:2) <=> NADPH + ferrodoxin (oxidized form 4:2)  (cytosol)

384. proline oxidase (rxn13741), EC 1.5.1.2
   L-Proline + Ubiquinone-8 => H+ + 1-Pyrroline-5-carboxylate + Ubiquinol-8  (cytosol)

385. Peptidoglycan subunit synthesis (rxn13936)
   2 Undecaprenyl-diphospho-N-acetylmuramoyl--N-acetylglucosamine-L-ala-D-glu-meso-2-6-diaminopimeloyl-D-ala-D-ala => 2 H+ + 2 Bactoprenyl diphosphate + two linked disacharide pentapeptide murein units (uncrosslinked, middle of chain)  (cytosol)

386. ATP:N-acetyl-D-hexosamine 1-phosphotransferase (rxn14093), EC 2.7.1.162
   ATP + N-Acetyl-D-hexosamine <=> ADP + N-Acetyl-alpha-D-hexosamine 1-phosphate  (cytosol)

387. [enzyme]-S-sulfanylcysteine:tRNA-uridine sulfurtransferase(ATP-hydrolysing) (rxn14132), EC 2.8.1.4
   ATP + tRNA uridine + C15812 <=> PPi + AMP + C15811 + tRNA containing s2U  (cytosol)

388. D-gluconate:NADP+ 2-oxidoreductase (rxn14160), EC 1.1.1.215
   NADPH + H+ + 2-Keto-D-gluconic acid => NADP + GLCN  (cytosol)

389. ATP:[protein]-L-tyrosine O-phosphotransferase (receptor-type) (rxn06181), EC 2.7.10.1, 2.7.10.2, 2.7.12.1, 2.7.12.2
   ATP + Protein tyrosine => ADP + Protein tyrosine phosphate  (cytosol)

390. Protein-tyrosine-phosphate phosphohydrolase (rxn06182), EC 3.1.3.48
   H2O + Protein tyrosine phosphate => Phosphate + H+ + Protein tyrosine  (cytosol)